AGORA2 Streptococcus agalactiae MRI Z1 205: Nucleotide interconversion
Organism: Streptococcus agalactiae MRI Z1 205
70 reactions and 50 genes.

reaction | equation | compartment | EC | gene rule | PMID
23PDE2: 2,3-Cyclic UMP 3-nucleotidohydrolase | 2,3-cyclic UMP(1-) + Water -> 3-UMP(2-) + proton | cytosol | 3.1.4.16 | SAG0118_RS0106690 or WP_000033919.1 | -
23PDE4: 2,3-Cyclic CMP 3-nucleotidohydrolase | 2,3-Cyclic CMP + Water -> 3-cmp + proton | cytosol | 3.1.4.16 | SAG0118_RS0106690 or WP_000033919.1 | -
23PDE7: 2,3-Cyclic AMP 3-nucleotidohydrolase | 2,3-Cyclic AMP + Water -> 3-AMP(2-) + proton | cytosol | 3.1.4.16 | SAG0118_RS0106690 or WP_000033919.1 | -
23PDE9: 2,3-Cyclic GMP 3-nucleotidohydrolase | 2,3-Cyclic GMP + Water -> 3-GMP + proton | cytosol | 3.1.4.16 | WP_000033919.1 or SAG0118_RS0106690 | -
ADK1: Adenylate Kinase | AMP + ATP <-> 2 ADP | cytosol | 2.7.4.3 | 1154842.3.889_17.peg | -
ADK3: Adentylate Kinase (GTP) | AMP + GTP <-> ADP + GDP | cytosol | 2.7.4.10, 2.7.4.4 | 1154842.3.889_17.peg | -
ADNCYC: Adenylate Cyclase | ATP -> 3,5-cyclic AMP(1-) + Diphosphate | cytosol | 4.6.1.1 | (SAG0118_RS0109550 or WP_000149081.1) or (SAG0118_RS0109550 or WP_000149081.1) | -
ADPRDP: ADPribose Diphosphatase | ADPribose + Water -> AMP + 2 proton + alpha-D-Ribose 5-phosphate | cytosol | 3.6.1.13 | QOR44_RS07540 or SAG0118_RS0108240 | -
BPNT: 3, 5-Bisphosphate Nucleotidase | Water + adenosine 3,5-bismonophosphate(4-) -> AMP + hydrogenphosphate | cytosol | 3.1.3.7, 3.1.3.97 | - | -
CYTDK1: ATPcytidine 5-Phosphotransferase | ATP + Cytidine -> ADP + CMP + proton | cytosol | 2.7.1.213, 2.7.1.48 | SAG0118_RS0105520 or udk | -
CYTDK2: cytidine kinase (GTP) | Cytidine + GTP -> CMP + GDP + proton | cytosol | 2.7.1.213, 2.7.1.48 | SAG0118_RS0105520 or udk | -
CYTK1: Cytidylate Kinase (CMP) | ATP + CMP <-> ADP + CDP | cytosol | 2.7.4.14, 2.7.4.25 | WP_001084717.1 or SAG0118_RS0107535 | -
ADK5: adenylate kinase (CTP) | AMP + CTP <-> ADP + CDP | cytosol | - | 1154842.3.889_17.peg | -
NDPK3: Nucleoside-Diphosphate Kinase (ATP:CDP) | ATP + CDP <-> ADP + CTP | cytosol | 2.7.4.6 | SAG0118_RS0105155 or WP_000438314.1 | -
RNTR3: ribonucleoside-triphosphate reductase (CTP) | CTP + Reduced thioredoxin -> dCTP + Water + Oxidized thioredoxin | cytosol | 1.17.4.2 | SAG0118_RS0101160 | -
ADK8: adenylate kinase (dCTP) | AMP + dCTP <-> ADP + dCDP | cytosol | - | 1154842.3.889_17.peg | -
CYTK2: Cytidylate Kinase (dCMP) | ATP + dCMP <-> ADP + dCDP | cytosol | 2.7.4.13, 2.7.4.14, 2.7.4.25 | SAG0118_RS0107535 or WP_001084717.1 | -
NDPK7: Nucleoside-Diphosphate Kinase (ATP:dCDP) | ATP + dCDP <-> ADP + dCTP | cytosol | 2.7.4.6 | SAG0118_RS0105155 or WP_000438314.1 | -
RNDR3: Ribonucleoside-Diphosphate Reductase (CDP) | CDP + Reduced thioredoxin -> dCDP + Water + Oxidized thioredoxin | cytosol | 1.17.4.1 | (SAG0118_RS0105560 or SAG0118_RS0101460) and (SAG0118_RS0101465 or SAG0118_RS0106685) and (SAG0118_RS0101470 or SAG0118_RS0105555) | -
DURIK1: Deoxyuridine Kinase (ATP:Deoxyuridine) | ATP + Deoxyuridine -> ADP + dUMP + proton | cytosol | 2.7.1.145, 2.7.1.21 | SAG0118_RS0109635 or WP_000068112.1 | -
TMDS: Thymidylate Synthase | dUMP + 5,10-Methylenetetrahydrofolate -> 7,8-Dihydrofolate + dTMP | cytosol | 2.1.1.45 | 1154842.3.1396_20.peg | -
DTMPK: DTMP Kinase | ATP + dTMP -> ADP + dTDP | cytosol | 2.7.4.12, 2.7.4.13, 2.7.4.9 | SAG0118_RS0108395 or WP_000715594.1 | -
ADK10: adenylate kinase (dTTP) | AMP + dTTP <-> ADP + dTDP | cytosol | - | 1154842.3.889_17.peg | -
NDPK4: Nucleoside-Diphosphate Kinase (ATP:dTDP) | ATP + dTDP <-> ADP + dTTP | cytosol | 2.7.4.6 | SAG0118_RS0105155 or WP_000438314.1 | -
URIDK3: ATP:dUMP Phosphotransferase | ATP + dUMP <-> ADP + dUDP | cytosol | 3.2.1.18 | (gmk or SAG0118_RS0110635) or WP_000715594.1 | -
ADK11: adenylate kinase (dUTP) | AMP + dUTP <-> ADP + dUDP | cytosol | - | 1154842.3.889_17.peg | -
NDPK6: Nucleoside-Diphosphate Kinase (ATP:dUDP) | ATP + dUDP <-> ADP + dUTP | cytosol | 2.7.4.6 | SAG0118_RS0105155 or WP_000438314.1 | -
DURIPP: Deoxyuridine Phosphorylase | Deoxyuridine + hydrogenphosphate <-> 2-Deoxy-D-ribose 1-phosphate + uracil | cytosol | 2.4.2.1, 2.4.2.2, 2.4.2.3, 2.4.2.4 | (SAG0118_RS0100410 or SAG0118_RS0100420) or (WP_001866071.1 or WP_000173387.1 or deoD) | -
NDPK1: Nucleoside-Diphosphate Kinase (ATP:GDP) | ATP + GDP <-> ADP + GTP | cytosol | 2.7.4.6 | SAG0118_RS0105155 or WP_000438314.1 | -
NDPK10: Nucleoside-Diphosphate Kinase (ATP:DIDP) | ATP + dIDP <-> ADP + dITP(4-) | cytosol | 2.7.4.6 | WP_000438314.1 | -
NDPK2: Nucleoside-Diphosphate Kinase (ATP:UDP) | ATP + UDP <-> ADP + UTP | cytosol | 2.7.4.6 | 1154842.3.992_16.peg | -
CTPS1: CTP Synthase (NH3) | ATP + Ammonium + UTP -> ADP + CTP + 2 proton + hydrogenphosphate | cytosol | 6.3.4.2 | SAG0118_RS0104460 or (SAG0118_RS0104370 or WP_000514047.1) | -
CYTDK4: UTPcytidine 5-phosphotransferase | Cytidine + UTP -> CMP + proton + UDP | cytosol | 2.7.1.48 | SAG0118_RS0105520 or udk | -
RNTR4: ribonucleoside-triphosphate reductase (UTP) | Reduced thioredoxin + UTP -> dUTP + Water + Oxidized thioredoxin | cytosol | 1.17.4.2 | SAG0118_RS0101160 | -
UTPATPT: Uridine triphosphate:AMP phosphotransferase | AMP + UTP <-> ADP + UDP | cytosol | 2.7.4.10 | 1154842.3.889_17.peg | -
NPPH: ATP:nucleoside-phosphate phosphotransferase | ATP + Nucleoside phosphate <-> ADP + Nucleoside diphosphate | cytosol | - | SAG0118_RS0110635 or gmk | -
NTD7: 5-Nucleotidase (AMP) | AMP + Water -> Adenosine + hydrogenphosphate | cytosol | 3.1.3.5 | SAG0118_RS0107265 | -
ADNK1: Adenosine Kinase | Adenosine + ATP -> ADP + AMP + proton | cytosol | 2.7.1.20, 2.7.1.74 | SAG0118_RS0108035 or WP_000930245.1 | -
PUNP1: Purine-Nucleoside Phosphorylase (Adenosine) | Adenosine + hydrogenphosphate <-> Adenine + alpha-D-Ribose 1-phosphate | cytosol | 2.4.2.1 | (SAG0118_RS0100410 or SAG0118_RS0100420) or (WP_000173387.1 or deoD or WP_001866071.1) | -
PUNP7: Purine-Nucleoside Phosphorylase (Xanthosine) | hydrogenphosphate + xanthosine <-> alpha-D-Ribose 1-phosphate + Xanthine | cytosol | 2.4.2.-, 2.4.2.1 | (SAG0118_RS0100410 or SAG0118_RS0100420) or (WP_001866071.1 or WP_000173387.1 or deoD) | -
RNDR1: Ribonucleoside-Diphosphate Reductase (ADP) | ADP + Reduced thioredoxin -> dADP + Water + Oxidized thioredoxin | cytosol | 1.17.4.1 | (SAG0118_RS0105560 or SAG0118_RS0101460) and (SAG0118_RS0106685 or SAG0118_RS0101465) and (SAG0118_RS0105555 or SAG0118_RS0101470) | -
ADK7: adenylate kinase (dATP) | AMP + dATP <-> ADP + dADP | cytosol | - | 1154842.3.889_17.peg | -
GK2: guanylate kinase (GMPdATP) | dATP + GMP <-> dADP + GDP | cytosol | 2.7.4.8 | SAG0118_RS0110635 or gmk | -
NDPK8: Nucleoside-Diphosphate Kinase (ATP:dADP) | ATP + dADP <-> ADP + dATP | cytosol | 2.7.4.6 | SAG0118_RS0105155 or WP_000438314.1 | -
r0345: ATP:AMP Phosphotransferase Ec:2.7.4.11 | ATP + dAMP(2-) <-> ADP + dADP | cytosol | 2.7.4.11 | SAG0118_RS0104610 or WP_001050420.1 | -
RNDR2: Ribonucleoside-Diphosphate Reductase (GDP) | GDP + Reduced thioredoxin -> dGDP + Water + Oxidized thioredoxin | cytosol | 1.17.4.1 | (SAG0118_RS0106685 or SAG0118_RS0101465) and (SAG0118_RS0101470 or SAG0118_RS0105555) and (SAG0118_RS0101460 or SAG0118_RS0105560) | -
ADK9: adenylate kinase (dGTP) | AMP + dGTP <-> ADP + dGDP | cytosol | - | 1154842.3.889_17.peg | -
DGK1: Deoxyguanylate Kinase (dGMP:ATP) | ATP + dGMP <-> ADP + dGDP | cytosol | 2.7.4.12, 2.7.4.13, 2.7.4.8 | (SAG0118_RS0110635 or gmk) or (SAG0118_RS0110635 or gmk) | -
NDPK5: Nucleoside-Diphosphate Kinase (ATP:dGDP) | ATP + dGDP <-> ADP + dGTP | cytosol | 2.7.4.6 | SAG0118_RS0105155 or WP_000438314.1 | -
NTPTP1: Nucleoside triphosphate tripolyhydrolase | dGTP + Water -> Deoxyguanosine + triphosphate(5-) | cytosol | 3.1.5.1 | SAG0118_RS0101945 | -
r0456: ATP:Deoxyguanosine 5-Phosphotransferase | ATP + Deoxyguanosine -> ADP + dGMP + proton | cytosol | 2.7.1.113 | (SAG0118_RS0106995 and (WP_000909527.1 or SAG0118_RS0106995)) or SAG0118_RS0106995 | -
NTD8: 5-Nucleotidase (dGMP) | dGMP + Water -> Deoxyguanosine + hydrogenphosphate | cytosol | 3.1.3.5, 3.1.3.89 | SAG0118_RS0107265 | -
ADK2: adenylate kinase (Inorganic triphosphate) | AMP + triphosphate(5-) <-> ADP + Diphosphate | cytosol | 2.7.4.3 | SAG0118_RS0104610 or WP_001050420.1 | -
RNDR4: Ribonucleoside-Diphosphate Reductase (UDP) | Reduced thioredoxin + UDP -> dUDP + Water + Oxidized thioredoxin | cytosol | 1.17.4.1 | (SAG0118_RS0101460 or SAG0118_RS0105560) and (SAG0118_RS0101465 or SAG0118_RS0106685) and (SAG0118_RS0105555 or SAG0118_RS0101470) | -
RNTR1: ribonucleoside-triphosphate reductase (ATP) | ATP + Reduced thioredoxin -> dATP + Water + Oxidized thioredoxin | cytosol | 1.17.4.2 | SAG0118_RS0101160 | -
RNTR2: ribonucleoside-triphosphate reductase (GTP) | GTP + Reduced thioredoxin -> dGTP + Water + Oxidized thioredoxin | cytosol | 1.17.4.2 | SAG0118_RS0101160 | -
TMDK1: Thymidine Kinase (ATP:Thymidine) | ATP + Thymidine -> ADP + dTMP + proton | cytosol | 2.7.1.145, 2.7.1.21 | SAG0118_RS0109635 or WP_000068112.1 | -
UMPK: UMP Kinase | ATP + UMP <-> ADP + UDP | cytosol | 2.7.4.14, 2.7.4.22, 2.7.4.4 | (SAG0118_RS0104610 or WP_001050420.1) or (gmk or SAG0118_RS0110635) | -
ADSS: Adenylosuccinate Synthase | L-aspartate + GTP + IMP -> N6-(1,2-Dicarboxyethyl)-AMP + GDP + 2 proton + hydrogenphosphate | cytosol | 6.3.4.4 | 1154842.3.460.peg | -
CYTDK3: ITPcytidine 5-phosphotransferase | Cytidine + ITP(3-) -> CMP + proton + IDP(3-) | cytosol | 2.7.4.14 | SAG0118_RS0107535 or WP_001084717.1 | -
NDPK9: Nucleoside-Diphosphate Kinase (ATP:IDP) | ATP + IDP(3-) <-> ADP + ITP(3-) | cytosol | 2.7.4.6 | SAG0118_RS0105155 or WP_000438314.1 | -
DADA: Deoxyadenosine Deaminase | 2-deoxyadenosine + Water + proton -> Deoxyinosine + Ammonium | cytosol | 3.5.4.4 | SAG0118_RS0102070 or WP_000189639.1 | -
DADNK: Deoxyadenosine Kinase | ATP + 2-deoxyadenosine -> ADP + dAMP(2-) + proton | cytosol | 2.7.1.145, 2.7.1.74, 2.7.1.76 | (WP_000909527.1 or SAG0118_RS0106995) and SAG0118_RS0106995 | -
NTD6: 5-Nucleotidase (dAMP) | dAMP(2-) + Water -> 2-deoxyadenosine + hydrogenphosphate | cytosol | 3.1.3.5, 3.1.3.89 | SAG0118_RS0107265 | -
GK1: Guanylate Kinase (GMP:ATP) | ATP + GMP <-> ADP + GDP | cytosol | 2.7.4.8 | (gmk or SAG0118_RS0110635) or (gmk or SAG0118_RS0110635) | -
GMPR: GMP Reductase | GMP + 2 proton + Nicotinamide adenine dinucleotide phosphate - reduced -> IMP + Nicotinamide adenine dinucleotide phosphate + Ammonium | cytosol | 1.7.1.7 | 1154842.3.1876.peg | -
IMPD: IMP Dehydrogenase | Water + IMP + Nicotinamide adenine dinucleotide -> proton + Nicotinamide adenine dinucleotide - reduced + Xanthosine 5-phosphate | cytosol | 1.1.1.205 | 1154842.3.1997_19.peg | -
GMPS2: GMP Synthase | ATP + L-glutamine + Water + Xanthosine 5-phosphate -> AMP + L-glutamate + GMP + 2 proton + Diphosphate | cytosol | 6.3.5.2 | 1154842.3.657_17.peg | -
NTD9: 5-Nucleotidase (GMP) | GMP + Water -> Guanosine + hydrogenphosphate | cytosol | 3.1.3.5 | SAG0118_RS0107265 | -
NTD10: 5-Nucleotidase (XMP) | Water + Xanthosine 5-phosphate -> hydrogenphosphate + xanthosine | cytosol | 3.1.3.5 | SAG0118_RS0107265 | -

Genes: SAG0118_RS0106690, WP_000033919.1, 1154842.3.889_17.peg, SAG0118_RS0104610, WP_001050420.1, SAG0118_RS0109550, WP_000149081.1, SAG0118_RS0108035, WP_000930245.1, QOR44_RS07540, SAG0118_RS0108240, 1154842.3.460.peg, SAG0118_RS0104460, SAG0118_RS0104370, WP_000514047.1, SAG0118_RS0105520, udk, SAG0118_RS0107535, WP_001084717.1, SAG0118_RS0102070, WP_000189639.1, WP_000909527.1, SAG0118_RS0106995, SAG0118_RS0110635, gmk, SAG0118_RS0108395, WP_000715594.1, SAG0118_RS0109635, WP_000068112.1, SAG0118_RS0100410, SAG0118_RS0100420, WP_001866071.1, WP_000173387.1, deoD, 1154842.3.1876.peg, 1154842.3.657_17.peg, 1154842.3.1997_19.peg, SAG0118_RS0105155, WP_000438314.1, 1154842.3.992_16.peg, SAG0118_RS0107265, SAG0118_RS0101945, SAG0118_RS0105560, SAG0118_RS0101460, SAG0118_RS0106685, SAG0118_RS0101465, SAG0118_RS0105555, SAG0118_RS0101470, SAG0118_RS0101160, 1154842.3.1396_20.peg